One subsystem of SRR9220655.asm1 (Gibbons-Lab/2021_microbiome_course_data), a genome-scale metabolic model of an organism or community that the file does not name: 53 reactions and 20 genes.
The model file names no subsystems; reactions are grouped by the subsystem or pathway that their identifiers have in BiGG, VMH, KEGG or MetaCyc, so a group may be only a fragment of its pathway.

1. 2 hydroxy 3 methylbutanoate dehydrogenase
   3-Methyl-2-oxobutanoate + H+ + NADH <=> 2 hydroxy 3 methyl butanoate + NAD+  (cytosol)
   Genes: k141_15_122

2. 2 hydroxy 3 methylpentanoate dehydrogenase
   (S)-3-Methyl-2-oxopentanoate + H+ + NADH <=> 2 hydroxy 3 methyl pentanoate + NAD+  (cytosol)
   Genes: k141_15_122

3. 2 methylbutanal dehydrogenase acid forming
   2 methylbutyraldehyde + H2O + NAD+ <=> 2 methyl butanoic acid + 2 H+ + NADH  (cytosol)

4. Acetolactate synthase, EC 2.2.1.6
   (S)-2-Acetolactate + Thiamine diphosphate <=> Hydroxy ethyl Thiamin diphosphate + Pyruvate  (cytosol)
   Genes: k141_47_23

5. O3-Acetyl-L-serine acetate-lyase (adding hydrogen sulfide)
   O-Acetyl-L-serine + Reduced thioredoxin + Thiosulfate => Acetate + L-Cysteine + Sulfite + Oxidized thioredoxin + H+  (cytosol)
   Genes: k141_26_47

6. Aspartate transaminase
   2-Oxoglutarate + L-Cysteine => L-Glutamate + Mercaptopyruvate  (cytosol)
   Genes: k141_47_144

7. Aminopeptidase
   Ala L glu L + H2O <=> L-Alanine + L-Glutamate  (cytosol)
   Genes: k141_28_34

8. Aminopeptidase
   Ala-Gln + H2O <=> L-Alanine + L-Glutamine  (cytosol)
   Genes: k141_28_34

9. Aminopeptidase
   Ala L asp L + H2O <=> L-Alanine + L-Aspartate  (cytosol)
   Genes: k141_28_34

10. Aminopeptidase
   H2O + H+ + Met L ala L C8H16N2O3S <=> L-Alanine + L-Methionine  (cytosol)
   Genes: k141_28_34

11. Aminopeptidase
   Ala-L-Thr-L + H2O <=> L-Alanine + L-Threonine  (cytosol)
   Genes: k141_28_34

12. Aminopeptidase
   L-alanylglycine + H2O <=> L-Alanine + Glycine  (cytosol)
   Genes: k141_28_34

13. Aminopeptidase
   Ala-Leu + H2O <=> L-Alanine + L-Leucine  (cytosol)
   Genes: k141_28_34

14. Aminopeptidase
   Ala-His + H2O <=> L-Alanine + L-Histidine  (cytosol)
   Genes: k141_28_34

15. Gly-Leu aminopeptidase
   Gly-Leu + H2O <=> Glycine + L-Leucine + H+  (cytosol)
   Genes: k141_28_34

16. Aminopeptidase
   Gly asn L + H2O <=> L-Asparagine + Glycine  (cytosol)
   Genes: k141_28_34

17. Aminopeptidase
   Gly asp L + H2O <=> L-Aspartate + Glycine  (cytosol)
   Genes: k141_28_34

18. L-Aspartate 2-oxoglutarate aminotransferase
   L-Arogenate + Oxaloacetate <=> L-Aspartate + Prephenate + H+  (cytosol)

19. Aminopeptidase
   Gly-Gln + H2O <=> L-Glutamine + Glycine  (cytosol)
   Genes: k141_28_34

20. Carbamoyl-phosphate synthase (glutamine-hydrolysing)
   2 ATP + L-Glutamine + H2O + Bicarbonate => 2 ADP + Carbamoyl phosphate + L-Glutamate + 2 H+ + Phosphate  (cytosol)
   Genes: k141_26_87 and k141_26_88

21. Ornithine carbamoyltransferase
   Carbamoyl phosphate + Ornithine <=> L-Citrulline + H+ + Phosphate  (cytosol)
   Genes: k141_45_109

22. Aminopeptidase
   Gly glu L + H2O <=> L-Glutamate + Glycine  (cytosol)
   Genes: k141_28_34

23. Ornithine transacetylase, EC 2.3.1.35
   N2-Acetyl-L-ornithine + L-Glutamate <=> N-Acetyl-L-glutamate + Ornithine  (cytosol)
   Rhea 15349, 15350; KEGG R02282; MetaNetX MNXR102221

24. Ornithine cyclodeaminase
   Ornithine => Ammonium + L-Proline  (cytosol)
   Genes: k141_9_64

25. Aminopeptidase
   Gly-Met + H2O <=> Glycine + L-Methionine  (cytosol)
   Genes: k141_28_34

26. Gly-Cys aminopeptidase
   Gly-Cys + H2O <=> L-Cysteine + Glycine + H+  (cytosol)
   Genes: k141_28_34

27. Gly-Phe aminopeptidase
   Gly-Phe + H2O <=> Glycine + L-Phenylalanine + H+  (cytosol)
   Genes: k141_28_34

28. Gly-Try aminopeptidase
   Gly-Tyr + H2O <=> Glycine + L-Tyrosine + H+  (cytosol)
   Genes: k141_28_34

29. Pyridoxal-5-phosphate synthase
   Glyceraldehyde 3-phosphate + L-Glutamine + D-Ribulose 5-phosphate => L-Glutamate + 3 H2O + H+ + Phosphate + Pyridoxal 5'-phosphate  (cytosol)

30. Phospho-threonine phosphatase
   H2O + L-Threonine O-3-phosphate <=> Phosphate + L-Threonine  (cytosol)
   Genes: k141_34_25

31. Aminopeptidase
   Gly pro L C7H12N2O3 + H2O => Glycine + H+ + L-Proline  (cytosol)
   Genes: k141_28_34

32. Aminopeptidase
   H2O + Proline-histidine-glutamine tripeptide => L-Glutamate + L-Histidine + L-Proline  (cytosol)
   Genes: k141_28_34

33. Aminopeptidase
   H2O + Lysine-glutamine-glycine tripeptide => L-Glutamate + Glycine + L-Lysine  (cytosol)
   Genes: k141_28_34

34. Aminopeptidase
   Glycine-glycine-glutamine tripeptide + H2O => L-Glutamine + 2 Glycine  (cytosol)
   Genes: k141_28_34

35. Aminopeptidase
   H2O + Serine-glutamine-glycine tripeptide => L-Glutamate + Glycine + L-Serine  (cytosol)
   Genes: k141_28_34

36. Aspartate-semialdehyde dehydrogenase
   4-Phospho-L-aspartate + NADPH + H+ <=> L-Aspartate 4-semialdehyde + NADP+ + Phosphate  (cytosol)
   Genes: k141_35_17

37. Cystathionine gamma-lyase
   O-Acetyl-L-serine + L-Homocysteine => Acetate + L-Cystathionine + H+  (cytosol)
   Genes: k141_35_3 and k141_35_4

38. 3-deoxy-D-arabino-heptulosonate 7-phosphate synthetase
   D-Erythrose 4-phosphate + H2O + Phosphoenolpyruvate => 2-Dehydro-3-deoxy-D-arabino-heptonate 7-phosphate + Phosphate  (cytosol)
   Genes: k141_35_34

39. 3-dehydroquinate synthase
   2-Dehydro-3-deoxy-D-arabino-heptonate 7-phosphate => 3-Dehydroquinate + Phosphate  (cytosol)
   Genes: k141_35_35

40. 2 oxobutanoyl coa phosphotransacetylation
   2-Methylbutanoyl-CoA + Phosphate => 2 methylbutanoyl p + CoA  (cytosol)
   Genes: k141_32_48

41. 2 methylbutanoyl p acyl kinase
   2 methylbutanoyl p + ADP => 2 methyl butanoic acid + ATP  (cytosol)
   Genes: k141_19_3

42. Isovaleryl coa phosphotransacetylation
   Isovaleryl-CoA + Phosphate => CoA + Isovaleryl phosphate  (cytosol)
   Genes: k141_32_48

43. Isovaleryl p acyl kinase
   ADP + Isovaleryl phosphate => 3 methylbutanoic acid + ATP  (cytosol)
   Genes: k141_19_3

44. Isobutyryl phosphotransacetylase
   Isobutyryl-CoA + Phosphate => CoA + Isobutyryl phosphate  (cytosol)
   Genes: k141_32_48

45. Isobutyryl p acyl kinase
   ADP + Isobutyryl phosphate => 2 methylpropanoic acid + ATP  (cytosol)
   Genes: k141_19_3

46. 2 methylpropanoic acid transport H symport
   2 methylpropanoic acid [cytosol] + H+ [cytosol] <=> 2 methylpropanoic acid [extracellular space] + H+ [extracellular space]

47. Shikimate kinase
   ATP + Shikimate => ADP + Shikimate 5-phosphate + H+  (cytosol)
   Genes: k141_35_39

48. 3-phosphoshikimate 1-carboxyvinyltransferase
   Phosphoenolpyruvate + Shikimate 5-phosphate <=> 5-O-(1-Carboxyvinyl)-3-phosphoshikimate + Phosphate  (cytosol)
   Genes: k141_35_38

49. Chorismate synthase
   5-O-(1-Carboxyvinyl)-3-phosphoshikimate => Chorismate + Phosphate  (cytosol)
   Genes: k141_35_36

50. Threonine synthase
   H2O + O-Phospho-L-homoserine => Phosphate + L-Threonine  (cytosol)

51. 3-isopropylmalate dehydrogenase
   3-Carboxy-2-hydroxy-4-methylpentanoate + NAD+ => (2S)-2-isopropyl-3-oxosuccinate + H+ + NADH  (cytosol)

52. (2S)-2-isopropyl-3-oxosuccinate decarboxylation (spontaneous)
   (2S)-2-isopropyl-3-oxosuccinate + H+ => 4-Methyl-2-oxopentanoate + CO2  (cytosol)

53. Phosphoribosyl-ATP pyrophosphatase
   H2O + 1-(5-Phosphoribosyl)-ATP => Diphosphate + 1-(5-Phosphoribosyl)-AMP + H+  (cytosol)

Subsystem: Amino Acid Metabolism